Aromatic Compound degradation in an organism or community that the file does not name
Subsystem of SRR9205621.asm1 (Gibbons-Lab/2021_microbiome_course_data), a genome-scale metabolic model of an organism or community that the file does not name. It holds 4 reactions and 2 genes.
The model file names no subsystems; reactions are grouped by the subsystem or pathway that their identifiers have in BiGG, VMH, KEGG or MetaCyc, so a group may be only a fragment of its pathway.

1. Benzoate CoA ligase, EC 6.2.1.25
   ATP + Benzoate + CoA + 4 H+ -> AMP + Benzoyl-CoA + Diphosphate  (cytosol)
   Genes: k141_46_53
   Rhea 10132, 10133; KEGG R01422; MetaNetX MNXR96223

2. Succinyl:benzoate CoA transferase
   Benzoate + 4 H+ + Succinyl-CoA <-> Benzoyl-CoA + Succinate  (cytosol)
   Genes: k141_50_4
   MetaNetX MNXR104614

3. Succinyl:4-hydroxybenzoate CoA transferase
   4-Hydroxybenzoate + Succinyl-CoA <-> 4 hydroxybenoyl CoA + Succinate  (cytosol)
   Genes: k141_50_4
   MetaNetX MNXR104615

4. 4-hydroxybenzoate--coenzyme A ligase, EC 6.2.1.27
   4-Hydroxybenzoate + ATP + CoA -> 4 hydroxybenoyl CoA + AMP + Diphosphate  (cytosol)
   Genes: k141_46_53
   Rhea 23116, 23117; KEGG R01300; MetaNetX MNXR96224

Genes: k141_46_53, k141_50_4